EC_HMR_wBiomass (SysBioChalmers/EnzymeConstrained_humanModels): Transport (part 49 of 102)
Organism: Homo sapiens
22879 reactions.
The model file names no subsystems; reactions are grouped by the subsystem or pathway that their identifiers have in BiGG, VMH, KEGG or MetaCyc, so a group may be only a fragment of its pathway.

11113. (No1) (HMR_3690No1)
   8.59044e-07 prot_P38571 [peroxisome] + pmet_HMR_3690 [endoplasmic reticulum] → cholesterol [endoplasmic reticulum] + pentadecylic acid [endoplasmic reticulum]

11114. (No2) (HMR_3690No2)
   0.000252525 prot_P19835 [peroxisome] + pmet_HMR_3690 [endoplasmic reticulum] → cholesterol [endoplasmic reticulum] + pentadecylic acid [endoplasmic reticulum]

11115. (No1) (HMR_3691No1)
   8.59044e-07 prot_P38571 [peroxisome] + pmet_HMR_3691 [endoplasmic reticulum] → cholesterol [endoplasmic reticulum] + palmitate [endoplasmic reticulum]

11116. (No2) (HMR_3691No2)
   0.000252525 prot_P19835 [peroxisome] + pmet_HMR_3691 [endoplasmic reticulum] → cholesterol [endoplasmic reticulum] + palmitate [endoplasmic reticulum]

11117. (No1) (HMR_3692No1)
   8.59044e-07 prot_P38571 [peroxisome] + pmet_HMR_3692 [endoplasmic reticulum] → 7-palmitoleic acid [endoplasmic reticulum] + cholesterol [endoplasmic reticulum]

11118. (No2) (HMR_3692No2)
   0.000252525 prot_P19835 [peroxisome] + pmet_HMR_3692 [endoplasmic reticulum] → 7-palmitoleic acid [endoplasmic reticulum] + cholesterol [endoplasmic reticulum]

11119. (No1) (HMR_3693No1)
   8.59044e-07 prot_P38571 [peroxisome] + pmet_HMR_3693 [endoplasmic reticulum] → cholesterol [endoplasmic reticulum] + palmitolate [endoplasmic reticulum]

11120. (No2) (HMR_3693No2)
   0.000252525 prot_P19835 [peroxisome] + pmet_HMR_3693 [endoplasmic reticulum] → cholesterol [endoplasmic reticulum] + palmitolate [endoplasmic reticulum]

11121. (No1) (HMR_3694No1)
   8.59044e-07 prot_P38571 [peroxisome] + pmet_HMR_3694 [endoplasmic reticulum] → cholesterol [endoplasmic reticulum] + margaric acid [endoplasmic reticulum]

11122. (No2) (HMR_3694No2)
   0.000252525 prot_P19835 [peroxisome] + pmet_HMR_3694 [endoplasmic reticulum] → cholesterol [endoplasmic reticulum] + margaric acid [endoplasmic reticulum]

11123. (No1) (HMR_3695No1)
   8.59044e-07 prot_P38571 [peroxisome] + pmet_HMR_3695 [endoplasmic reticulum] → (10Z)-heptadecenoic acid [endoplasmic reticulum] + cholesterol [endoplasmic reticulum]

11124. (No2) (HMR_3695No2)
   0.000252525 prot_P19835 [peroxisome] + pmet_HMR_3695 [endoplasmic reticulum] → (10Z)-heptadecenoic acid [endoplasmic reticulum] + cholesterol [endoplasmic reticulum]

11125. (No1) (HMR_3696No1)
   8.59044e-07 prot_P38571 [peroxisome] + pmet_HMR_3696 [endoplasmic reticulum] → 9-heptadecylenic acid [endoplasmic reticulum] + cholesterol [endoplasmic reticulum]

11126. (No2) (HMR_3696No2)
   0.000252525 prot_P19835 [peroxisome] + pmet_HMR_3696 [endoplasmic reticulum] → 9-heptadecylenic acid [endoplasmic reticulum] + cholesterol [endoplasmic reticulum]

11127. (No1) (HMR_3697No1)
   8.59044e-07 prot_P38571 [peroxisome] + pmet_HMR_3697 [endoplasmic reticulum] → cholesterol [endoplasmic reticulum] + stearate [endoplasmic reticulum]

11128. (No2) (HMR_3697No2)
   0.000252525 prot_P19835 [peroxisome] + pmet_HMR_3697 [endoplasmic reticulum] → cholesterol [endoplasmic reticulum] + stearate [endoplasmic reticulum]

11129. (No1) (HMR_3698No1)
   8.59044e-07 prot_P38571 [peroxisome] + pmet_HMR_3698 [endoplasmic reticulum] → (13Z)-octadecenoic acid [endoplasmic reticulum] + cholesterol [endoplasmic reticulum]

11130. (No2) (HMR_3698No2)
   0.000252525 prot_P19835 [peroxisome] + pmet_HMR_3698 [endoplasmic reticulum] → (13Z)-octadecenoic acid [endoplasmic reticulum] + cholesterol [endoplasmic reticulum]

11131. (No1) (HMR_3699No1)
   8.59044e-07 prot_P38571 [peroxisome] + pmet_HMR_3699 [endoplasmic reticulum] → cholesterol [endoplasmic reticulum] + cis-vaccenic acid [endoplasmic reticulum]

11132. (No2) (HMR_3699No2)
   0.000252525 prot_P19835 [peroxisome] + pmet_HMR_3699 [endoplasmic reticulum] → cholesterol [endoplasmic reticulum] + cis-vaccenic acid [endoplasmic reticulum]

11133. (No1) (HMR_3700No1)
   8.59044e-07 prot_P38571 [peroxisome] + pmet_HMR_3700 [endoplasmic reticulum] → cholesterol [endoplasmic reticulum] + oleate [endoplasmic reticulum]

11134. (No2) (HMR_3700No2)
   0.000252525 prot_P19835 [peroxisome] + pmet_HMR_3700 [endoplasmic reticulum] → cholesterol [endoplasmic reticulum] + oleate [endoplasmic reticulum]

11135. (No1) (HMR_3701No1)
   8.59044e-07 prot_P38571 [peroxisome] + pmet_HMR_3701 [endoplasmic reticulum] → cholesterol [endoplasmic reticulum] + elaidate [endoplasmic reticulum]

11136. (No2) (HMR_3701No2)
   0.000252525 prot_P19835 [peroxisome] + pmet_HMR_3701 [endoplasmic reticulum] → cholesterol [endoplasmic reticulum] + elaidate [endoplasmic reticulum]

11137. (No1) (HMR_3702No1)
   8.59044e-07 prot_P38571 [peroxisome] + pmet_HMR_3702 [endoplasmic reticulum] → (7Z)-octadecenoic acid [endoplasmic reticulum] + cholesterol [endoplasmic reticulum]

11138. (No2) (HMR_3702No2)
   0.000252525 prot_P19835 [peroxisome] + pmet_HMR_3702 [endoplasmic reticulum] → (7Z)-octadecenoic acid [endoplasmic reticulum] + cholesterol [endoplasmic reticulum]

11139. (No1) (HMR_3703No1)
   8.59044e-07 prot_P38571 [peroxisome] + pmet_HMR_3703 [endoplasmic reticulum] → (6Z,9Z)-octadecadienoic acid [endoplasmic reticulum] + cholesterol [endoplasmic reticulum]

11140. (No2) (HMR_3703No2)
   0.000252525 prot_P19835 [peroxisome] + pmet_HMR_3703 [endoplasmic reticulum] → (6Z,9Z)-octadecadienoic acid [endoplasmic reticulum] + cholesterol [endoplasmic reticulum]

11141. (No1) (HMR_3704No1)
   8.59044e-07 prot_P38571 [peroxisome] + pmet_HMR_3704 [endoplasmic reticulum] → cholesterol [endoplasmic reticulum] + nonadecylic acid [endoplasmic reticulum]

11142. (No2) (HMR_3704No2)
   0.000252525 prot_P19835 [peroxisome] + pmet_HMR_3704 [endoplasmic reticulum] → cholesterol [endoplasmic reticulum] + nonadecylic acid [endoplasmic reticulum]

11143. (No1) (HMR_3705No1)
   8.59044e-07 prot_P38571 [peroxisome] + pmet_HMR_3705 [endoplasmic reticulum] → cholesterol [endoplasmic reticulum] + eicosanoate [endoplasmic reticulum]

11144. (No2) (HMR_3705No2)
   0.000252525 prot_P19835 [peroxisome] + pmet_HMR_3705 [endoplasmic reticulum] → cholesterol [endoplasmic reticulum] + eicosanoate [endoplasmic reticulum]

11145. (No1) (HMR_3706No1)
   8.59044e-07 prot_P38571 [peroxisome] + pmet_HMR_3706 [endoplasmic reticulum] → (13Z)-eicosenoic acid [endoplasmic reticulum] + cholesterol [endoplasmic reticulum]

11146. (No2) (HMR_3706No2)
   0.000252525 prot_P19835 [peroxisome] + pmet_HMR_3706 [endoplasmic reticulum] → (13Z)-eicosenoic acid [endoplasmic reticulum] + cholesterol [endoplasmic reticulum]

11147. (No1) (HMR_3707No1)
   8.59044e-07 prot_P38571 [peroxisome] + pmet_HMR_3707 [endoplasmic reticulum] → cholesterol [endoplasmic reticulum] + cis-gondoic acid [endoplasmic reticulum]

11148. (No2) (HMR_3707No2)
   0.000252525 prot_P19835 [peroxisome] + pmet_HMR_3707 [endoplasmic reticulum] → cholesterol [endoplasmic reticulum] + cis-gondoic acid [endoplasmic reticulum]

11149. (No1) (HMR_3708No1)
   8.59044e-07 prot_P38571 [peroxisome] + pmet_HMR_3708 [endoplasmic reticulum] → 9-eicosenoic acid [endoplasmic reticulum] + cholesterol [endoplasmic reticulum]

11150. (No2) (HMR_3708No2)
   0.000252525 prot_P19835 [peroxisome] + pmet_HMR_3708 [endoplasmic reticulum] → 9-eicosenoic acid [endoplasmic reticulum] + cholesterol [endoplasmic reticulum]

11151. (No1) (HMR_3709No1)
   8.59044e-07 prot_P38571 [peroxisome] + pmet_HMR_3709 [endoplasmic reticulum] → 8,11-eicosadienoic acid [endoplasmic reticulum] + cholesterol [endoplasmic reticulum]

11152. (No2) (HMR_3709No2)
   0.000252525 prot_P19835 [peroxisome] + pmet_HMR_3709 [endoplasmic reticulum] → 8,11-eicosadienoic acid [endoplasmic reticulum] + cholesterol [endoplasmic reticulum]

11153. (No1) (HMR_3710No1)
   8.59044e-07 prot_P38571 [peroxisome] + pmet_HMR_3710 [endoplasmic reticulum] → cholesterol [endoplasmic reticulum] + mead acid [endoplasmic reticulum]

11154. (No2) (HMR_3710No2)
   0.000252525 prot_P19835 [peroxisome] + pmet_HMR_3710 [endoplasmic reticulum] → cholesterol [endoplasmic reticulum] + mead acid [endoplasmic reticulum]

11155. (No1) (HMR_3711No1)
   8.59044e-07 prot_P38571 [peroxisome] + pmet_HMR_3711 [endoplasmic reticulum] → cholesterol [endoplasmic reticulum] + henicosanoic acid [endoplasmic reticulum]

11156. (No2) (HMR_3711No2)
   0.000252525 prot_P19835 [peroxisome] + pmet_HMR_3711 [endoplasmic reticulum] → cholesterol [endoplasmic reticulum] + henicosanoic acid [endoplasmic reticulum]

11157. (No1) (HMR_3712No1)
   8.59044e-07 prot_P38571 [peroxisome] + pmet_HMR_3712 [endoplasmic reticulum] → behenic acid [endoplasmic reticulum] + cholesterol [endoplasmic reticulum]

11158. (No2) (HMR_3712No2)
   0.000252525 prot_P19835 [peroxisome] + pmet_HMR_3712 [endoplasmic reticulum] → behenic acid [endoplasmic reticulum] + cholesterol [endoplasmic reticulum]

11159. (No1) (HMR_3713No1)
   8.59044e-07 prot_P38571 [peroxisome] + pmet_HMR_3713 [endoplasmic reticulum] → cholesterol [endoplasmic reticulum] + cis-erucic acid [endoplasmic reticulum]

11160. (No2) (HMR_3713No2)
   0.000252525 prot_P19835 [peroxisome] + pmet_HMR_3713 [endoplasmic reticulum] → cholesterol [endoplasmic reticulum] + cis-erucic acid [endoplasmic reticulum]

11161. (No1) (HMR_3714No1)
   8.59044e-07 prot_P38571 [peroxisome] + pmet_HMR_3714 [endoplasmic reticulum] → cholesterol [endoplasmic reticulum] + cis-cetoleic acid [endoplasmic reticulum]

11162. (No2) (HMR_3714No2)
   0.000252525 prot_P19835 [peroxisome] + pmet_HMR_3714 [endoplasmic reticulum] → cholesterol [endoplasmic reticulum] + cis-cetoleic acid [endoplasmic reticulum]

11163. (No1) (HMR_3715No1)
   8.59044e-07 prot_P38571 [peroxisome] + pmet_HMR_3715 [endoplasmic reticulum] → cholesterol [endoplasmic reticulum] + tricosanoic acid [endoplasmic reticulum]

11164. (No2) (HMR_3715No2)
   0.000252525 prot_P19835 [peroxisome] + pmet_HMR_3715 [endoplasmic reticulum] → cholesterol [endoplasmic reticulum] + tricosanoic acid [endoplasmic reticulum]

11165. (No1) (HMR_3716No1)
   8.59044e-07 prot_P38571 [peroxisome] + pmet_HMR_3716 [endoplasmic reticulum] → cholesterol [endoplasmic reticulum] + lignocerate [endoplasmic reticulum]

11166. (No2) (HMR_3716No2)
   0.000252525 prot_P19835 [peroxisome] + pmet_HMR_3716 [endoplasmic reticulum] → cholesterol [endoplasmic reticulum] + lignocerate [endoplasmic reticulum]

11167. (No1) (HMR_3717No1)
   8.59044e-07 prot_P38571 [peroxisome] + pmet_HMR_3717 [endoplasmic reticulum] → cholesterol [endoplasmic reticulum] + nervonic acid [endoplasmic reticulum]

11168. (No2) (HMR_3717No2)
   0.000252525 prot_P19835 [peroxisome] + pmet_HMR_3717 [endoplasmic reticulum] → cholesterol [endoplasmic reticulum] + nervonic acid [endoplasmic reticulum]

11169. (No1) (HMR_3718No1)
   8.59044e-07 prot_P38571 [peroxisome] + pmet_HMR_3718 [endoplasmic reticulum] → cerotic acid [endoplasmic reticulum] + cholesterol [endoplasmic reticulum]

11170. (No2) (HMR_3718No2)
   0.000252525 prot_P19835 [peroxisome] + pmet_HMR_3718 [endoplasmic reticulum] → cerotic acid [endoplasmic reticulum] + cholesterol [endoplasmic reticulum]

11171. (No1) (HMR_3719No1)
   8.59044e-07 prot_P38571 [peroxisome] + pmet_HMR_3719 [endoplasmic reticulum] → cholesterol [endoplasmic reticulum] + ximenic acid [endoplasmic reticulum]

11172. (No2) (HMR_3719No2)
   0.000252525 prot_P19835 [peroxisome] + pmet_HMR_3719 [endoplasmic reticulum] → cholesterol [endoplasmic reticulum] + ximenic acid [endoplasmic reticulum]

11173. (No1) (HMR_3720No1)
   8.59044e-07 prot_P38571 [peroxisome] + pmet_HMR_3720 [endoplasmic reticulum] → cholesterol [endoplasmic reticulum] + linolenate [endoplasmic reticulum]

11174. (No2) (HMR_3720No2)
   0.000252525 prot_P19835 [peroxisome] + pmet_HMR_3720 [endoplasmic reticulum] → cholesterol [endoplasmic reticulum] + linolenate [endoplasmic reticulum]

11175. (No1) (HMR_3721No1)
   8.59044e-07 prot_P38571 [peroxisome] + pmet_HMR_3721 [endoplasmic reticulum] → cholesterol [endoplasmic reticulum] + stearidonic acid [endoplasmic reticulum]

11176. (No2) (HMR_3721No2)
   0.000252525 prot_P19835 [peroxisome] + pmet_HMR_3721 [endoplasmic reticulum] → cholesterol [endoplasmic reticulum] + stearidonic acid [endoplasmic reticulum]

11177. (No1) (HMR_3722No1)
   8.59044e-07 prot_P38571 [peroxisome] + pmet_HMR_3722 [endoplasmic reticulum] → cholesterol [endoplasmic reticulum] + omega-3-arachidonic acid [endoplasmic reticulum]

11178. (No2) (HMR_3722No2)
   0.000252525 prot_P19835 [peroxisome] + pmet_HMR_3722 [endoplasmic reticulum] → cholesterol [endoplasmic reticulum] + omega-3-arachidonic acid [endoplasmic reticulum]

11179. (No1) (HMR_3723No1)
   8.59044e-07 prot_P38571 [peroxisome] + pmet_HMR_3723 [endoplasmic reticulum] → cholesterol [endoplasmic reticulum] + EPA [endoplasmic reticulum]

11180. (No2) (HMR_3723No2)
   0.000252525 prot_P19835 [peroxisome] + pmet_HMR_3723 [endoplasmic reticulum] → cholesterol [endoplasmic reticulum] + EPA [endoplasmic reticulum]

11181. (No1) (HMR_3724No1)
   8.59044e-07 prot_P38571 [peroxisome] + pmet_HMR_3724 [endoplasmic reticulum] → cholesterol [endoplasmic reticulum] + DPA [endoplasmic reticulum]

11182. (No2) (HMR_3724No2)
   0.000252525 prot_P19835 [peroxisome] + pmet_HMR_3724 [endoplasmic reticulum] → cholesterol [endoplasmic reticulum] + DPA [endoplasmic reticulum]

11183. (No1) (HMR_3725No1)
   8.59044e-07 prot_P38571 [peroxisome] + pmet_HMR_3725 [endoplasmic reticulum] → (9Z,12Z,15Z,18Z,21Z)-TPA [endoplasmic reticulum] + cholesterol [endoplasmic reticulum]

11184. (No2) (HMR_3725No2)
   0.000252525 prot_P19835 [peroxisome] + pmet_HMR_3725 [endoplasmic reticulum] → (9Z,12Z,15Z,18Z,21Z)-TPA [endoplasmic reticulum] + cholesterol [endoplasmic reticulum]

11185. (No1) (HMR_3726No1)
   8.59044e-07 prot_P38571 [peroxisome] + pmet_HMR_3726 [endoplasmic reticulum] → (6Z,9Z,12Z,15Z,18Z,21Z)-THA [endoplasmic reticulum] + cholesterol [endoplasmic reticulum]

11186. (No2) (HMR_3726No2)
   0.000252525 prot_P19835 [peroxisome] + pmet_HMR_3726 [endoplasmic reticulum] → (6Z,9Z,12Z,15Z,18Z,21Z)-THA [endoplasmic reticulum] + cholesterol [endoplasmic reticulum]

11187. (No1) (HMR_3727No1)
   8.59044e-07 prot_P38571 [peroxisome] + pmet_HMR_3727 [endoplasmic reticulum] → cholesterol [endoplasmic reticulum] + DHA [endoplasmic reticulum]

11188. (No2) (HMR_3727No2)
   0.000252525 prot_P19835 [peroxisome] + pmet_HMR_3727 [endoplasmic reticulum] → cholesterol [endoplasmic reticulum] + DHA [endoplasmic reticulum]

11189. (No1) (HMR_3728No1)
   8.59044e-07 prot_P38571 [peroxisome] + pmet_HMR_3728 [endoplasmic reticulum] → (11Z,14Z,17Z)-eicosatrienoic acid [endoplasmic reticulum] + cholesterol [endoplasmic reticulum]

11190. (No2) (HMR_3728No2)
   0.000252525 prot_P19835 [peroxisome] + pmet_HMR_3728 [endoplasmic reticulum] → (11Z,14Z,17Z)-eicosatrienoic acid [endoplasmic reticulum] + cholesterol [endoplasmic reticulum]

11191. (No1) (HMR_3729No1)
   8.59044e-07 prot_P38571 [peroxisome] + pmet_HMR_3729 [endoplasmic reticulum] → 13,16,19-docosatrienoic acid [endoplasmic reticulum] + cholesterol [endoplasmic reticulum]

11192. (No2) (HMR_3729No2)
   0.000252525 prot_P19835 [peroxisome] + pmet_HMR_3729 [endoplasmic reticulum] → 13,16,19-docosatrienoic acid [endoplasmic reticulum] + cholesterol [endoplasmic reticulum]

11193. (No1) (HMR_3730No1)
   8.59044e-07 prot_P38571 [peroxisome] + pmet_HMR_3730 [endoplasmic reticulum] → 10,13,16,19-docosatetraenoic acid [endoplasmic reticulum] + cholesterol [endoplasmic reticulum]

11194. (No2) (HMR_3730No2)
   0.000252525 prot_P19835 [peroxisome] + pmet_HMR_3730 [endoplasmic reticulum] → 10,13,16,19-docosatetraenoic acid [endoplasmic reticulum] + cholesterol [endoplasmic reticulum]

11195. (No1) (HMR_3731No1)
   8.59044e-07 prot_P38571 [peroxisome] + pmet_HMR_3731 [endoplasmic reticulum] → 12,15,18,21-tetracosatetraenoic acid [endoplasmic reticulum] + cholesterol [endoplasmic reticulum]

11196. (No2) (HMR_3731No2)
   0.000252525 prot_P19835 [peroxisome] + pmet_HMR_3731 [endoplasmic reticulum] → 12,15,18,21-tetracosatetraenoic acid [endoplasmic reticulum] + cholesterol [endoplasmic reticulum]

11197. (No1) (HMR_3732No1)
   8.59044e-07 prot_P38571 [peroxisome] + pmet_HMR_3732 [endoplasmic reticulum] → cholesterol [endoplasmic reticulum] + linoleate [endoplasmic reticulum]

11198. (No2) (HMR_3732No2)
   0.000252525 prot_P19835 [peroxisome] + pmet_HMR_3732 [endoplasmic reticulum] → cholesterol [endoplasmic reticulum] + linoleate [endoplasmic reticulum]

11199. (No1) (HMR_3733No1)
   8.59044e-07 prot_P38571 [peroxisome] + pmet_HMR_3733 [endoplasmic reticulum] → cholesterol [endoplasmic reticulum] + gamma-linolenate [endoplasmic reticulum]

11200. (No2) (HMR_3733No2)
   0.000252525 prot_P19835 [peroxisome] + pmet_HMR_3733 [endoplasmic reticulum] → cholesterol [endoplasmic reticulum] + gamma-linolenate [endoplasmic reticulum]

11201. (No1) (HMR_3734No1)
   8.59044e-07 prot_P38571 [peroxisome] + pmet_HMR_3734 [endoplasmic reticulum] → cholesterol [endoplasmic reticulum] + dihomo-gamma-linolenate [endoplasmic reticulum]

11202. (No2) (HMR_3734No2)
   0.000252525 prot_P19835 [peroxisome] + pmet_HMR_3734 [endoplasmic reticulum] → cholesterol [endoplasmic reticulum] + dihomo-gamma-linolenate [endoplasmic reticulum]

11203. (No1) (HMR_3735No1)
   8.59044e-07 prot_P38571 [peroxisome] + pmet_HMR_3735 [endoplasmic reticulum] → arachidonate [endoplasmic reticulum] + cholesterol [endoplasmic reticulum]

11204. (No2) (HMR_3735No2)
   0.000252525 prot_P19835 [peroxisome] + pmet_HMR_3735 [endoplasmic reticulum] → arachidonate [endoplasmic reticulum] + cholesterol [endoplasmic reticulum]

11205. (No1) (HMR_3736No1)
   8.59044e-07 prot_P38571 [peroxisome] + pmet_HMR_3736 [endoplasmic reticulum] → adrenic acid [endoplasmic reticulum] + cholesterol [endoplasmic reticulum]

11206. (No2) (HMR_3736No2)
   0.000252525 prot_P19835 [peroxisome] + pmet_HMR_3736 [endoplasmic reticulum] → adrenic acid [endoplasmic reticulum] + cholesterol [endoplasmic reticulum]

11207. (No1) (HMR_3737No1)
   8.59044e-07 prot_P38571 [peroxisome] + pmet_HMR_3737 [endoplasmic reticulum] → (9Z,12Z,15Z,18Z)-TTA [endoplasmic reticulum] + cholesterol [endoplasmic reticulum]

11208. (No2) (HMR_3737No2)
   0.000252525 prot_P19835 [peroxisome] + pmet_HMR_3737 [endoplasmic reticulum] → (9Z,12Z,15Z,18Z)-TTA [endoplasmic reticulum] + cholesterol [endoplasmic reticulum]

11209. (No1) (HMR_3738No1)
   8.59044e-07 prot_P38571 [peroxisome] + pmet_HMR_3738 [endoplasmic reticulum] → (6Z,9Z,12Z,15Z,18Z)-TPA [endoplasmic reticulum] + cholesterol [endoplasmic reticulum]

11210. (No2) (HMR_3738No2)
   0.000252525 prot_P19835 [peroxisome] + pmet_HMR_3738 [endoplasmic reticulum] → (6Z,9Z,12Z,15Z,18Z)-TPA [endoplasmic reticulum] + cholesterol [endoplasmic reticulum]

11211. (No1) (HMR_3739No1)
   8.59044e-07 prot_P38571 [peroxisome] + pmet_HMR_3739 [endoplasmic reticulum] → (4Z,7Z,10Z,13Z,16Z)-DPA [endoplasmic reticulum] + cholesterol [endoplasmic reticulum]

11212. (No2) (HMR_3739No2)
   0.000252525 prot_P19835 [peroxisome] + pmet_HMR_3739 [endoplasmic reticulum] → (4Z,7Z,10Z,13Z,16Z)-DPA [endoplasmic reticulum] + cholesterol [endoplasmic reticulum]

11213. (No1) (HMR_3740No1)
   8.59044e-07 prot_P38571 [peroxisome] + pmet_HMR_3740 [endoplasmic reticulum] → (11Z,14Z)-eicosadienoic acid [endoplasmic reticulum] + cholesterol [endoplasmic reticulum]

11214. (No2) (HMR_3740No2)
   0.000252525 prot_P19835 [peroxisome] + pmet_HMR_3740 [endoplasmic reticulum] → (11Z,14Z)-eicosadienoic acid [endoplasmic reticulum] + cholesterol [endoplasmic reticulum]

11215. (No1) (HMR_3741No1)
   8.59044e-07 prot_P38571 [peroxisome] + pmet_HMR_3741 [endoplasmic reticulum] → (13Z,16Z)-docosadienoic acid [endoplasmic reticulum] + cholesterol [endoplasmic reticulum]

11216. (No2) (HMR_3741No2)
   0.000252525 prot_P19835 [peroxisome] + pmet_HMR_3741 [endoplasmic reticulum] → (13Z,16Z)-docosadienoic acid [endoplasmic reticulum] + cholesterol [endoplasmic reticulum]

11217. (No1) (HMR_3742No1)
   8.59044e-07 prot_P38571 [peroxisome] + pmet_HMR_3742 [endoplasmic reticulum] → 10,13,16-docosatriynoic acid [endoplasmic reticulum] + cholesterol [endoplasmic reticulum]

11218. (No2) (HMR_3742No2)
   0.000252525 prot_P19835 [peroxisome] + pmet_HMR_3742 [endoplasmic reticulum] → 10,13,16-docosatriynoic acid [endoplasmic reticulum] + cholesterol [endoplasmic reticulum]

11219. (No1) (HMR_0716No1)
   1.66135e-07 prot_Q9NUN7 [peroxisome] + pmet_HMR_0716 [cytosol] → fatty acid-LD-SM pool [cytosol] + phytosphingosine [cytosol]

11220. (No2) (HMR_0716No2)
   pmet_HMR_0716 [cytosol] + 5.52596e-05 prot_Q13510 [peroxisome] → fatty acid-LD-SM pool [cytosol] + phytosphingosine [cytosol]

11221. (No3) (HMR_0716No3)
   pmet_HMR_0716 [cytosol] + 5.52596e-05 prot_Q8TDN7 [peroxisome] → fatty acid-LD-SM pool [cytosol] + phytosphingosine [cytosol]

11222. (No4) (HMR_0716No4)
   pmet_HMR_0716 [cytosol] + 5.52596e-05 prot_Q5QJU3 [peroxisome] → fatty acid-LD-SM pool [cytosol] + phytosphingosine [cytosol]

11223. (No5) (HMR_0716No5)
   pmet_HMR_0716 [cytosol] + 5.52596e-05 prot_Q9NR71 [peroxisome] → fatty acid-LD-SM pool [cytosol] + phytosphingosine [cytosol]

11224. (No1) (HMR_0733No1)
   5.52596e-05 prot_Q13510 [peroxisome] + pmet_HMR_0733 [Golgi apparatus] → acyl-CoA-LD-SM pool [Golgi apparatus] + sphingosine [Golgi apparatus]

11225. (No2) (HMR_0733No2)
   5.52596e-05 prot_Q8TDN7 [peroxisome] + pmet_HMR_0733 [Golgi apparatus] → acyl-CoA-LD-SM pool [Golgi apparatus] + sphingosine [Golgi apparatus]

11226. (No3) (HMR_0733No3)
   5.52596e-05 prot_Q5QJU3 [peroxisome] + pmet_HMR_0733 [Golgi apparatus] → acyl-CoA-LD-SM pool [Golgi apparatus] + sphingosine [Golgi apparatus]

11227. (No4) (HMR_0733No4)
   5.52596e-05 prot_Q9NR71 [peroxisome] + pmet_HMR_0733 [Golgi apparatus] → acyl-CoA-LD-SM pool [Golgi apparatus] + sphingosine [Golgi apparatus]

11228. (No1) (HMR_0735No1)
   pmet_HMR_0735 [Golgi apparatus] + 0.000179211 prot_Q8NHU3 [peroxisome] → 1,2-diacylglycerol-LD-TAG pool [Golgi apparatus] + SM pool [Golgi apparatus]

11229. (No1) (HMR_8242No1)
   H2O [Golgi apparatus] + SM pool [Golgi apparatus] + 2.17168e-06 prot_Q9NY59 [peroxisome] → ceramide pool [Golgi apparatus] + phosphocholine [Golgi apparatus]

11230. (No1) (HMR_0920No1)
   ceramide pool [Golgi apparatus] + UDP-galactose [Golgi apparatus] + 5.46162e-08 prot_Q16880 [peroxisome] → D-galactosyl-N-acylsphingosine [Golgi apparatus] + UDP [Golgi apparatus]

11231. (No1) (HMR_8206No1)
   D-galactosyl-N-acylsphingosine [Golgi apparatus] + PAPS [Golgi apparatus] + 0.000167943 prot_Q99999 [peroxisome] → PAP [Golgi apparatus] + sulfatide galactocerebroside [Golgi apparatus]

11232. (No2) (HMR_0735No2)
   pmet_HMR_0735 [Golgi apparatus] + 0.000179211 prot_Q86VZ5 [peroxisome] → 1,2-diacylglycerol-LD-TAG pool [Golgi apparatus] + SM pool [Golgi apparatus]

11233. (No1) (HMR_0736No1)
   0.000179211 prot_Q8NHU3 [peroxisome] + pmet_HMR_0736 [cytosol] → 1,2-diacylglycerol-LD-TAG pool [cytosol] + SM pool [cytosol]

11234. (No2) (HMR_0736No2)
   0.000179211 prot_Q86VZ5 [peroxisome] + pmet_HMR_0736 [cytosol] → 1,2-diacylglycerol-LD-TAG pool [cytosol] + SM pool [cytosol]

11235. (No1) (HMR_0738No1)
   pmet_HMR_0738 [cytosol] + 0.000241546 prot_O15269 [peroxisome] → 3-dehydrosphinganine [cytosol] + CO2 [cytosol] + CoA [cytosol]

11236. (No1) (HMR_0741No1)
   3-dehydrosphinganine [cytosol] + H+ [cytosol] + NADPH [cytosol] + 0.000259605 prot_Q06136 [peroxisome] → NADP+ [cytosol] + sphinganine [cytosol]

11237. (No2) (HMR_0738No2)
   pmet_HMR_0738 [cytosol] + 0.000241546 prot_O15270 [peroxisome] → 3-dehydrosphinganine [cytosol] + CO2 [cytosol] + CoA [cytosol]

11238. (No3) (HMR_0738No3)
   pmet_HMR_0738 [cytosol] + 0.000241546 prot_Q9NUV7 [peroxisome] → 3-dehydrosphinganine [cytosol] + CO2 [cytosol] + CoA [cytosol]

11239. (No1) (HMR_0744No1)
   pmet_HMR_0744 [cytosol] + 4.64359e-06 prot_Q9NRA0 [peroxisome] → ADP [cytosol] + sphinganine-1-phosphate [cytosol]

11240. (No2) (HMR_0744No2)
   pmet_HMR_0744 [cytosol] + 4.64359e-06 prot_P09246 [peroxisome] → ADP [cytosol] + sphinganine-1-phosphate [cytosol]

11241. (No3) (HMR_0744No3)
   pmet_HMR_0744 [cytosol] + 4.64359e-06 prot_Q9NYA1 [peroxisome] → ADP [cytosol] + sphinganine-1-phosphate [cytosol]

11242. (No1) (HMR_0746No1)
   pmet_HMR_0746 [cytosol] + 7.84683e-07 prot_O14494 [peroxisome] → Pi [cytosol] + sphinganine [cytosol]

11243. (No2) (HMR_0746No2)
   pmet_HMR_0746 [cytosol] + 7.84683e-07 prot_Q92539 [peroxisome] → Pi [cytosol] + sphinganine [cytosol]

11244. (No3) (HMR_0746No3)
   pmet_HMR_0746 [cytosol] + 7.84683e-07 prot_Q14693 [peroxisome] → Pi [cytosol] + sphinganine [cytosol]

11245. (No4) (HMR_0746No4)
   pmet_HMR_0746 [cytosol] + 7.84683e-07 prot_Q9BQK8 [peroxisome] → Pi [cytosol] + sphinganine [cytosol]

11246. (No5) (HMR_0746No5)
   pmet_HMR_0746 [cytosol] + 7.84683e-07 prot_O43688 [peroxisome] → Pi [cytosol] + sphinganine [cytosol]

11247. (No6) (HMR_0746No6)
   pmet_HMR_0746 [cytosol] + 7.84683e-07 prot_O14495 [peroxisome] → Pi [cytosol] + sphinganine [cytosol]

11248. (No1) (HMR_0750No1)
   pmet_HMR_0750 [cytosol] + 7.01459e-06 prot_Q9HA82 [peroxisome] → CoA [cytosol] + dihydroceramide pool [cytosol]

11249. (No1) (HMR_0715No1)
   dihydroceramide pool [cytosol] + H+ [cytosol] + NADPH [cytosol] + O2 [cytosol] + 0.000793651 prot_Q6QHC5 [peroxisome] → H2O [cytosol] + NADP+ [cytosol] + phytoceramide pool [cytosol]

11250. (No1) (HMR_8219No1)
   dihydroceramide pool [cytosol] + NADP+ [cytosol] + 0.000793651 prot_O15121 [peroxisome] → ceramide pool [cytosol] + H+ [cytosol] + NADPH [cytosol]

11251. (No1) (HMR_0760No1)
   ATP [cytosol] + ceramide pool [cytosol] + 0.000219056 prot_Q8TCT0 [peroxisome] → ADP [cytosol] + ceramide-1P pool [cytosol]

11252. (No1) (HMR_8220No1)
   dihydroceramide pool [cytosol] + FAD [cytosol] + 0.000793651 prot_O15121 [peroxisome] → ceramide pool [cytosol] + FADH2 [cytosol]

11253. (No2) (HMR_0750No2)
   pmet_HMR_0750 [cytosol] + 7.01459e-06 prot_Q8N5B7 [peroxisome] → CoA [cytosol] + dihydroceramide pool [cytosol]

11254. (No3) (HMR_0750No3)
   pmet_HMR_0750 [cytosol] + 7.01459e-06 prot_Q96G23 [peroxisome] → CoA [cytosol] + dihydroceramide pool [cytosol]

11255. (No4) (HMR_0750No4)
   pmet_HMR_0750 [cytosol] + 7.01459e-06 prot_Q8IU89 [peroxisome] → CoA [cytosol] + dihydroceramide pool [cytosol]

11256. (No5) (HMR_0750No5)
   pmet_HMR_0750 [cytosol] + 7.01459e-06 prot_Q6ZMG9 [peroxisome] → CoA [cytosol] + dihydroceramide pool [cytosol]

11257. (No6) (HMR_0750No6)
   pmet_HMR_0750 [cytosol] + 7.01459e-06 prot_P27544 [peroxisome] → CoA [cytosol] + dihydroceramide pool [cytosol]

11258. (No1) (HMR_0753No1)
   1.66135e-07 prot_Q9NUN7 [peroxisome] + pmet_HMR_0753 [cytosol] → fatty acid-LD-SM pool [cytosol] + sphinganine [cytosol]

11259. (No2) (HMR_0753No2)
   5.52596e-05 prot_Q13510 [peroxisome] + pmet_HMR_0753 [cytosol] → fatty acid-LD-SM pool [cytosol] + sphinganine [cytosol]

11260. (No3) (HMR_0753No3)
   5.52596e-05 prot_Q8TDN7 [peroxisome] + pmet_HMR_0753 [cytosol] → fatty acid-LD-SM pool [cytosol] + sphinganine [cytosol]

11261. (No4) (HMR_0753No4)
   5.52596e-05 prot_Q5QJU3 [peroxisome] + pmet_HMR_0753 [cytosol] → fatty acid-LD-SM pool [cytosol] + sphinganine [cytosol]

11262. (No5) (HMR_0753No5)
   5.52596e-05 prot_Q9NR71 [peroxisome] + pmet_HMR_0753 [cytosol] → fatty acid-LD-SM pool [cytosol] + sphinganine [cytosol]

11263. (No1) (HMR_0754No1)
   pmet_HMR_0754 [cytosol] + 0.000793651 prot_O15121 [peroxisome] → ceramide pool [cytosol] + 2 H2O [cytosol] + NADP+ [cytosol]

11264. (No2) (HMR_0754No2)
   0.000793651 prot_Q6QHC5 [peroxisome] + pmet_HMR_0754 [cytosol] → ceramide pool [cytosol] + 2 H2O [cytosol] + NADP+ [cytosol]

11265. (No1) (HMR_0758No1)
   7.01459e-06 prot_Q9HA82 [peroxisome] + pmet_HMR_0758 [cytosol] → acyl-CoA-LD-SM pool [cytosol] + sphingosine [cytosol]

11266. (No2) (HMR_0758No2)
   7.01459e-06 prot_Q8N5B7 [peroxisome] + pmet_HMR_0758 [cytosol] → acyl-CoA-LD-SM pool [cytosol] + sphingosine [cytosol]

11267. (No3) (HMR_0758No3)
   7.01459e-06 prot_Q96G23 [peroxisome] + pmet_HMR_0758 [cytosol] → acyl-CoA-LD-SM pool [cytosol] + sphingosine [cytosol]

11268. (No4) (HMR_0758No4)
   7.01459e-06 prot_Q8IU89 [peroxisome] + pmet_HMR_0758 [cytosol] → acyl-CoA-LD-SM pool [cytosol] + sphingosine [cytosol]

11269. (No5) (HMR_0758No5)
   7.01459e-06 prot_Q6ZMG9 [peroxisome] + pmet_HMR_0758 [cytosol] → acyl-CoA-LD-SM pool [cytosol] + sphingosine [cytosol]

11270. (No6) (HMR_0758No6)
   7.01459e-06 prot_P27544 [peroxisome] + pmet_HMR_0758 [cytosol] → acyl-CoA-LD-SM pool [cytosol] + sphingosine [cytosol]

11271. (No1) (HMR_0762No1)
   pmet_HMR_0762 [cytosol] + 7.93651e-06 prot_Q9HCG7 [peroxisome] → ceramide pool [cytosol] + glucose [cytosol]

11272. (No2) (HMR_0762No2)
   pmet_HMR_0762 [cytosol] + 7.93651e-06 prot_P04062 [peroxisome] → ceramide pool [cytosol] + glucose [cytosol]

11273. (No3) (HMR_0762No3)
   pmet_HMR_0762 [cytosol] + 1.57828e-05 prot_Q9H227 [peroxisome] → ceramide pool [cytosol] + glucose [cytosol]

11274. (No1) (HMR_0765No1)
   pmet_HMR_0765 [endoplasmic reticulum] + 5.46162e-08 prot_Q68CQ7 [peroxisome] → LacCer pool [endoplasmic reticulum] + UDP [endoplasmic reticulum]

11275. (No2) (HMR_0765No2)
   pmet_HMR_0765 [endoplasmic reticulum] + 5.46162e-08 prot_Q9UBV7 [peroxisome] → LacCer pool [endoplasmic reticulum] + UDP [endoplasmic reticulum]

11276. (No3) (HMR_0765No3)
   pmet_HMR_0765 [endoplasmic reticulum] + 5.46162e-08 prot_Q9NUD9 [peroxisome] → LacCer pool [endoplasmic reticulum] + UDP [endoplasmic reticulum]

11277. (No4) (HMR_0765No4)
   pmet_HMR_0765 [endoplasmic reticulum] + 5.46162e-08 prot_Q92521 [peroxisome] → LacCer pool [endoplasmic reticulum] + UDP [endoplasmic reticulum]

11278. (No5) (HMR_0765No5)
   pmet_HMR_0765 [endoplasmic reticulum] + 5.46162e-08 prot_Q8WZA1 [peroxisome] → LacCer pool [endoplasmic reticulum] + UDP [endoplasmic reticulum]

11279. (No6) (HMR_0765No6)
   5.46162e-08 prot_P15291 [peroxisome] + pmet_HMR_0765 [endoplasmic reticulum] → LacCer pool [endoplasmic reticulum] + UDP [endoplasmic reticulum]

11280. (No7) (HMR_0765No7)
   pmet_HMR_0765 [endoplasmic reticulum] + 5.46162e-08 prot_Q9NYU1 [peroxisome] → LacCer pool [endoplasmic reticulum] + UDP [endoplasmic reticulum]

11281. (No8) (HMR_0765No8)
   5.46162e-08 prot_Q7Z4T8 [peroxisome] + pmet_HMR_0765 [endoplasmic reticulum] → LacCer pool [endoplasmic reticulum] + UDP [endoplasmic reticulum]

11282. (No9) (HMR_0765No9)
   5.46162e-08 prot_Q86SF2 [peroxisome] + pmet_HMR_0765 [endoplasmic reticulum] → LacCer pool [endoplasmic reticulum] + UDP [endoplasmic reticulum]

11283. (No10) (HMR_0765No10)
   5.46162e-08 prot_O60909 [peroxisome] + pmet_HMR_0765 [endoplasmic reticulum] → LacCer pool [endoplasmic reticulum] + UDP [endoplasmic reticulum]

11284. (No11) (HMR_0765No11)
   5.46162e-08 prot_Q9UNA3 [peroxisome] + pmet_HMR_0765 [endoplasmic reticulum] → LacCer pool [endoplasmic reticulum] + UDP [endoplasmic reticulum]

11285. (No12) (HMR_0765No12)
   pmet_HMR_0765 [endoplasmic reticulum] + 0.00328763 prot_Q9UBX8 [peroxisome] → LacCer pool [endoplasmic reticulum] + UDP [endoplasmic reticulum]

11286. (No13) (HMR_0765No13)
   pmet_HMR_0765 [endoplasmic reticulum] + 5.46162e-08 prot_Q86VD9 [peroxisome] → LacCer pool [endoplasmic reticulum] + UDP [endoplasmic reticulum]

11287. (No14) (HMR_0765No14)
   pmet_HMR_0765 [endoplasmic reticulum] + 5.46162e-08 prot_Q9H1C3 [peroxisome] → LacCer pool [endoplasmic reticulum] + UDP [endoplasmic reticulum]

11288. (No15) (HMR_0765No15)
   pmet_HMR_0765 [endoplasmic reticulum] + 0.000145892 prot_O60513 [peroxisome] → LacCer pool [endoplasmic reticulum] + UDP [endoplasmic reticulum]

11289. (No16) (HMR_0765No16)
   pmet_HMR_0765 [endoplasmic reticulum] + 5.46162e-08 prot_Q6ZNI0 [peroxisome] → LacCer pool [endoplasmic reticulum] + UDP [endoplasmic reticulum]

11290. (No17) (HMR_0765No17)
   0.000125957 prot_P46977 [peroxisome] + pmet_HMR_0765 [endoplasmic reticulum] → LacCer pool [endoplasmic reticulum] + UDP [endoplasmic reticulum]

11291. (No18) (HMR_0765No18)
   pmet_HMR_0765 [endoplasmic reticulum] + 5.46162e-08 prot_Q9NYU2 [peroxisome] → LacCer pool [endoplasmic reticulum] + UDP [endoplasmic reticulum]

11292. (No19) (HMR_0765No19)
   pmet_HMR_0765 [endoplasmic reticulum] + 5.46162e-08 prot_Q6L9W6 [peroxisome] → LacCer pool [endoplasmic reticulum] + UDP [endoplasmic reticulum]

11293. (No20) (HMR_0765No20)
   pmet_HMR_0765 [endoplasmic reticulum] + 5.46162e-08 prot_Q9H3S5 [peroxisome] → LacCer pool [endoplasmic reticulum] + UDP [endoplasmic reticulum]

11294. (No21) (HMR_0765No21)
   pmet_HMR_0765 [endoplasmic reticulum] + 0.000112007 prot_O15294 [peroxisome] → LacCer pool [endoplasmic reticulum] + UDP [endoplasmic reticulum]

11295. (No22) (HMR_0765No22)
   pmet_HMR_0765 [endoplasmic reticulum] + 5.46162e-08 prot_Q8N5D6 [peroxisome] → LacCer pool [endoplasmic reticulum] + UDP [endoplasmic reticulum]

11296. (No23) (HMR_0765No23)
   pmet_HMR_0765 [endoplasmic reticulum] + 5.46162e-08 prot_Q8NFL0 [peroxisome] → LacCer pool [endoplasmic reticulum] + UDP [endoplasmic reticulum]

11297. (No24) (HMR_0765No24)
   5.46162e-08 prot_O43286 [peroxisome] + pmet_HMR_0765 [endoplasmic reticulum] → LacCer pool [endoplasmic reticulum] + UDP [endoplasmic reticulum]

11298. (No25) (HMR_0765No25)
   5.46162e-08 prot_O60512 [peroxisome] + pmet_HMR_0765 [endoplasmic reticulum] → LacCer pool [endoplasmic reticulum] + UDP [endoplasmic reticulum]

11299. (No26) (HMR_0765No26)
   pmet_HMR_0765 [endoplasmic reticulum] + 0.000145892 prot_O43825 [peroxisome] → LacCer pool [endoplasmic reticulum] + UDP [endoplasmic reticulum]

11300. (No27) (HMR_0765No27)
   pmet_HMR_0765 [endoplasmic reticulum] + 5.46162e-08 prot_Q8NCR0 [peroxisome] → LacCer pool [endoplasmic reticulum] + UDP [endoplasmic reticulum]

11301. (No28) (HMR_0765No28)
   pmet_HMR_0765 [endoplasmic reticulum] + 0.00765228 prot_Q8NBL1 [peroxisome] → LacCer pool [endoplasmic reticulum] + UDP [endoplasmic reticulum]

11302. (No29) (HMR_0765No29)
   0.000125957 prot_Q8TCJ2 [peroxisome] + pmet_HMR_0765 [endoplasmic reticulum] → LacCer pool [endoplasmic reticulum] + UDP [endoplasmic reticulum]

11303. (No30) (HMR_0765No30)
   pmet_HMR_0765 [endoplasmic reticulum] + 5.46162e-08 prot_Q8NHY0 [peroxisome] → LacCer pool [endoplasmic reticulum] + UDP [endoplasmic reticulum]

11304. (No31) (HMR_0765No31)
   pmet_HMR_0765 [endoplasmic reticulum] + 1.83211e-06 prot_Q3V5L5 [peroxisome] → LacCer pool [endoplasmic reticulum] + UDP [endoplasmic reticulum]

11305. (No32) (HMR_0765No32)
   pmet_HMR_0765 [endoplasmic reticulum] + 0.136166 prot_Q9NY97 [peroxisome] → LacCer pool [endoplasmic reticulum] + UDP [endoplasmic reticulum]

11306. (No33) (HMR_0765No33)
   pmet_HMR_0765 [endoplasmic reticulum] + 0.000145892 prot_Q9Y5Z6 [peroxisome] → LacCer pool [endoplasmic reticulum] + UDP [endoplasmic reticulum]

11307. (No34) (HMR_0765No34)
   pmet_HMR_0765 [endoplasmic reticulum] + 5.46162e-08 prot_Q9Y231 [peroxisome] → LacCer pool [endoplasmic reticulum] + UDP [endoplasmic reticulum]

11308. (No35) (HMR_0765No35)
   pmet_HMR_0765 [endoplasmic reticulum] + 5.46162e-08 prot_Q6P4F1 [peroxisome] → LacCer pool [endoplasmic reticulum] + UDP [endoplasmic reticulum]

11309. (No36) (HMR_0765No36)
   pmet_HMR_0765 [endoplasmic reticulum] + 5.46162e-08 prot_Q67FW5 [peroxisome] → LacCer pool [endoplasmic reticulum] + UDP [endoplasmic reticulum]

11310. (No37) (HMR_0765No37)
   pmet_HMR_0765 [endoplasmic reticulum] + 0.136166 prot_Q9C0J1 [peroxisome] → LacCer pool [endoplasmic reticulum] + UDP [endoplasmic reticulum]

11311. (No38) (HMR_0765No38)
   pmet_HMR_0765 [endoplasmic reticulum] + 0.0793432 prot_Q9BYG0 [peroxisome] → LacCer pool [endoplasmic reticulum] + UDP [endoplasmic reticulum]

11312. (No39) (HMR_0765No39)
   pmet_HMR_0765 [endoplasmic reticulum] + 6.29786 prot_Q9Y2A9 [peroxisome] → LacCer pool [endoplasmic reticulum] + UDP [endoplasmic reticulum]

11313. (No40) (HMR_0765No40)
   pmet_HMR_0765 [endoplasmic reticulum] + 5.46162e-08 prot_Q11130 [peroxisome] → LacCer pool [endoplasmic reticulum] + UDP [endoplasmic reticulum]

11314. (No41) (HMR_0765No41)
   pmet_HMR_0765 [endoplasmic reticulum] + 5.46162e-08 prot_Q76KP1 [peroxisome] → LacCer pool [endoplasmic reticulum] + UDP [endoplasmic reticulum]

11315. (No42) (HMR_0765No42)
   pmet_HMR_0765 [endoplasmic reticulum] + 5.46162e-08 prot_Q9Y2C3 [peroxisome] → LacCer pool [endoplasmic reticulum] + UDP [endoplasmic reticulum]

11316. (No43) (HMR_0765No43)
   pmet_HMR_0765 [endoplasmic reticulum] + 5.46162e-08 prot_Q6Y288 [peroxisome] → LacCer pool [endoplasmic reticulum] + UDP [endoplasmic reticulum]

11317. (No44) (HMR_0765No44)
   pmet_HMR_0765 [endoplasmic reticulum] + 5.46162e-08 prot_Q6GMV1 [peroxisome] → LacCer pool [endoplasmic reticulum] + UDP [endoplasmic reticulum]

11318. (No45) (HMR_0765No45)
   pmet_HMR_0765 [endoplasmic reticulum] + 5.46162e-08 prot_P22083 [peroxisome] → LacCer pool [endoplasmic reticulum] + UDP [endoplasmic reticulum]

11319. (No46) (HMR_0765No46)
   pmet_HMR_0765 [endoplasmic reticulum] + 5.46162e-08 prot_Q495W5 [peroxisome] → LacCer pool [endoplasmic reticulum] + UDP [endoplasmic reticulum]

11320. (No47) (HMR_0765No47)
   2.23924 prot_Q6ZMB0 [peroxisome] + pmet_HMR_0765 [endoplasmic reticulum] → LacCer pool [endoplasmic reticulum] + UDP [endoplasmic reticulum]

11321. (No48) (HMR_0765No48)
   pmet_HMR_0765 [endoplasmic reticulum] + 5.46162e-08 prot_Q7Z4J2 [peroxisome] → LacCer pool [endoplasmic reticulum] + UDP [endoplasmic reticulum]

11322. (No49) (HMR_0765No49)
   pmet_HMR_0765 [endoplasmic reticulum] + 5.46162e-08 prot_A6NG13 [peroxisome] → LacCer pool [endoplasmic reticulum] + UDP [endoplasmic reticulum]

11323. (No50) (HMR_0765No50)
   pmet_HMR_0765 [endoplasmic reticulum] + 5.46162e-08 prot_Q6UX72 [peroxisome] → LacCer pool [endoplasmic reticulum] + UDP [endoplasmic reticulum]

11324. (No51) (HMR_0765No51)
   pmet_HMR_0765 [endoplasmic reticulum] + 5.46162e-08 prot_C9J202 [peroxisome] → LacCer pool [endoplasmic reticulum] + UDP [endoplasmic reticulum]

11325. (No1) (HMR_0766No1)
   6.29786e-06 prot_P09848 [peroxisome] + pmet_HMR_0766 [extracellular] → H2O [extracellular] + LacCer pool [extracellular]

11326. (No2) (HMR_0766No2)
   6.27038e-07 prot_Q6UWU2 [peroxisome] + pmet_HMR_0766 [extracellular] → H2O [extracellular] + LacCer pool [extracellular]